Results_151006_Anaerobic_0.25_iMM904_NADcorrected_1127_FTHFLm_Rintala_Anaerobic_g_m_n_c (tlawrence3/Tasmanian-Devil): Purine and Pyrimidine Biosynthesis
Organism: Saccharomyces cerevisiae S288C
17 reactions and 21 genes.
The model file names no subsystems; reactions are grouped by the subsystem or pathway that their identifiers have in BiGG, VMH, KEGG or MetaCyc, so a group may be only a fragment of its pathway.

reaction | equation | compartment | EC | gene rule | PMID
Adenylosuccinate lyase | S 2 5 Amino 1 5 phospho D ribosyl imidazole 4 carboxamidosuccinate <=> 5 Amino 1 5 Phospho D ribosyl imidazole 4 carboxamide + Fumarate | cytosol | 4.3.2.2 | ADE13 | -
Phosphoribosylaminoimidazolecarboxamide formyltransferase | 10_Formyltetrahydrofolate + 5 Amino 1 5 Phospho D ribosyl imidazole 4 carboxamide <=> 5 Formamido 1 5 phospho D ribosyl imidazole 4 carboxamide + 5 6 7 8 Tetrahydrofolate | cytosol | 2.1.2.3 | ADE16 or ADE17 | -
IMP cyclohydrolase | IMP <=> 5 Formamido 1 5 phospho D ribosyl imidazole 4 carboxamide | cytosol | 2.1.2.3, 3.5.4.10 | ADE16 or ADE17 | -
Adenylsuccinate lyase | N6 1 2 Dicarboxyethyl AMP <=> AMP + Fumarate | cytosol | 4.3.2.2 | ADE13 | -
Adenylosuccinate synthase | L_Aspartate + IMP => N6 1 2 Dicarboxyethyl AMP | cytosol | 6.3.4.4 | ADE12 | -
Aspartate carbamoyltransferase | L_Aspartate + Carbamoyl_phosphate => N Carbamoyl L aspartate | cytosol | 2.1.3.2 | URA2 | -
Dihydroorotase | S Dihydroorotate <=> N Carbamoyl L aspartate | cytosol | 3.5.2.3 | URA4 or URA2 | -
Dihydoorotic acid dehydrogenase  irreversible | S Dihydroorotate => Orotate | cytosol | 1.3.99.11 | URA1 | -
Orotate phosphoribosyltransferase | Orotidine 5 phosphate <=> Orotate + 5 Phospho alpha D ribose 1 diphosphate | cytosol | 2.4.2.10 | URA5 or URA10 | -
Glutamine phosphoribosyldiphosphate amidotransferase | L_Glutamine + 5 Phospho alpha D ribose 1 diphosphate => L_Glutamate + 5 Phospho beta D ribosylamine | cytosol | 2.4.2.14 | ADE4 | -
Phosphoribosylglycinamide synthase | Glycine + 5 Phospho beta D ribosylamine <=> N1 5 Phospho D ribosyl glycinamide | cytosol | 6.3.4.13 | ADE57 | -
IMP dehydrogenase | IMP => Xanthosine 5 phosphate | cytosol | 1.1.1.205 | IMD2 or IMD3 or YAR075W or IMD4 or YAR073W | -
GMP synthase | L_Glutamine + Xanthosine 5 phosphate => L_Glutamate + GMP | cytosol | 6.3.5.2 | GUA1 | -
Orotidine-5'-phosphate decarboxylase | Orotidine 5 phosphate => CO2 + UMP | cytosol | 4.1.1.23 | URA3 | -
CTP synthase (glutamine) | L_Glutamine + UMP => CMP + L_Glutamate | cytosol | 6.3.4.2 | URA7 or URA8 | -
Phosphoribosylformylglycinamidine synthase | N2 Formyl N1 5 phospho D ribosyl glycinamide + L_Glutamine => 2 Formamido N1 5 phospho D ribosyl acetamidine + L_Glutamate | cytosol | 6.3.5.3 | ADE6 | -
Phosphoribosylaminoimidazole synthase | 2 Formamido N1 5 phospho D ribosyl acetamidine => 5 amino 1 5 phospho D ribosyl imidazole | cytosol | 6.3.3.1 | ADE57 | -

Genes: ADE13, ADE12, ADE16, ADE17, URA2, URA7, URA8, URA1, URA4, ADE4, GUA1, IMD2, IMD3, YAR075W, IMD4, YAR073W, URA3, URA5, URA10, ADE57, ADE6